One subsystem of The Consensus Genome-Scale Metabolic Model of Yeast (hongzhonglu/digital_cell_course), a genome-scale metabolic model of Saccharomyces cerevisiae S288C: 29 reactions and 11 genes.

1. cis-prenyltransferase step 01, EC 2.5.1.87
   farnesyl diphosphate + isopentenyl diphosphate => diphosphate + geranylgeranyl diphosphate  (lipid particle)
   Genes: RER2 or SRT1
   Evidence: PMID 12702274
   KEGG R02061; MetaNetX MNXR99650

2. cis-prenyltransferase step 02, EC 2.5.1.87
   geranylgeranyl diphosphate + isopentenyl diphosphate => diphosphate + pentaprenyl diphosphate  (lipid particle)
   Genes: RER2 or SRT1
   Evidence: PMID 12702274
   KEGG R07475; MetaNetX MNXR100137

3. cis-prenyltransferase step 03, EC 2.5.1.87
   isopentenyl diphosphate + pentaprenyl diphosphate => diphosphate + hexaprenyl diphosphate  (lipid particle)
   Genes: RER2 or SRT1
   Evidence: PMID 12702274
   KEGG R05613; MetaNetX MNXR103150

4. cis-prenyltransferase step 04, EC 2.5.1.87
   hexaprenyl diphosphate + isopentenyl diphosphate => diphosphate + heptaprenyl diphosphate  (lipid particle)
   Genes: RER2 or SRT1
   Evidence: PMID 12702274
   KEGG R05612; MetaNetX MNXR100621

5. cis-prenyltransferase step 05, EC 2.5.1.87
   heptaprenyl diphosphate + isopentenyl diphosphate => diphosphate + octaprenyl diphosphate  (lipid particle)
   Genes: RER2 or SRT1
   Evidence: PMID 12702274
   KEGG R05611; MetaNetX MNXR109713

6. cis-prenyltransferase step 06, EC 2.5.1.87
   isopentenyl diphosphate + octaprenyl diphosphate => diphosphate + nonaprenyl diphosphate  (lipid particle)
   Genes: RER2 or SRT1
   Evidence: PMID 12702274
   KEGG R07267; MetaNetX MNXR110950

7. cis-prenyltransferase step 07, EC 2.5.1.87
   isopentenyl diphosphate + nonaprenyl diphosphate => decaprenyl diphosphate + diphosphate  (lipid particle)
   Genes: RER2 or SRT1
   Evidence: PMID 12702274
   KEGG R08747; MetaNetX MNXR112246

8. cis-prenyltransferase step 08, EC 2.5.1.87
   decaprenyl diphosphate + isopentenyl diphosphate => diphosphate + undecaprenyl diphosphate  (lipid particle)
   Genes: RER2 or SRT1
   Evidence: PMID 12702274
   MetaNetX MNXR105052

9. cis-prenyltransferase step 09, EC 2.5.1.87
   isopentenyl diphosphate + undecaprenyl diphosphate => diphosphate + dodecaprenyl diphosphate  (lipid particle)
   Genes: RER2 or SRT1
   Evidence: PMID 12702274

10. cis-prenyltransferase step 10, EC 2.5.1.87
   dodecaprenyl diphosphate + isopentenyl diphosphate => diphosphate + tridecaprenyl diphosphate  (lipid particle)
   Genes: RER2 or SRT1
   Evidence: PMID 12702274

11. cis-prenyltransferase step 11, EC 2.5.1.87
   isopentenyl diphosphate + tridecaprenyl diphosphate => diphosphate + tetradecaprenyl diphosphate  (lipid particle)
   Genes: RER2 or SRT1
   Evidence: PMID 12702274

12. cis-prenyltransferase step 12, EC 2.5.1.87
   isopentenyl diphosphate + tetradecaprenyl diphosphate => diphosphate + pentadecaprenyl diphosphate  (lipid particle)
   Genes: RER2 or SRT1
   Evidence: PMID 12702274

13. cis-prenyltransferase step 13, EC 2.5.1.87
   isopentenyl diphosphate + pentadecaprenyl diphosphate => diphosphate + hexadecaprenyl diphosphate  (lipid particle)
   Genes: RER2 or SRT1
   Evidence: PMID 12702274

14. cis-prenyltransferase step 14, EC 2.5.1.87
   hexadecaprenyl diphosphate + isopentenyl diphosphate <=> diphosphate + heptadecaprenyl diphosphate  (lipid particle)
   Genes: RER2 or SRT1
   Evidence: PMID 12702274

15. cis-prenyltransferase step 15, EC 2.5.1.87
   heptadecaprenyl diphosphate + isopentenyl diphosphate <=> diphosphate + octadecaprenyl diphosphate  (lipid particle)
   Genes: RER2 or SRT1
   Evidence: PMID 12702274

16. cis-prenyltransferase step 16, EC 2.5.1.87
   isopentenyl diphosphate + octadecaprenyl diphosphate => diphosphate + nonadecaprenyl diphosphate  (lipid particle)
   Genes: RER2 or SRT1
   Evidence: PMID 12702274

17. cis-prenyltransferase step 17, EC 2.5.1.87
   isopentenyl diphosphate + nonadecaprenyl diphosphate => diphosphate + icosaprenyl diphosphate  (lipid particle)
   Genes: RER2 or SRT1
   Evidence: PMID 12702274

18. cis-prenyltransferase step 18, EC 2.5.1.87
   icosaprenyl diphosphate + isopentenyl diphosphate => diphosphate + henicosaprenyl diphosphate  (lipid particle)
   Genes: RER2 or SRT1
   Evidence: PMID 12702274

19. cis-prenyltransferase step 19, EC 2.5.1.87
   henicosaprenyl diphosphate + isopentenyl diphosphate => diphosphate + docosaprenyl diphosphate  (lipid particle)
   Genes: RER2 or SRT1
   Evidence: PMID 12702274

20. hydroxymethylglutaryl CoA synthase, EC 2.3.3.10
   acetoacetyl-CoA + acetyl-CoA + H2O => 3-hydroxy-3-methylglutaryl-CoA + CoA + H+  (cytoplasm)
   Genes: ERG13
   KEGG R01978; MetaNetX MNXR107257
   Note: alternative MetaNetX ID MNXR100660 (PR #220)

21. hydroxymethylglutaryl CoA reductase, EC 1.1.1.34
   3-hydroxy-3-methylglutaryl-CoA + 2 H+ + 2 NADPH => (R)-mevalonate + CoA + 2 NADP(+)  (cytoplasm)
   Genes: HMG2 or HMG1
   KEGG R02082; MetaNetX MNXR107304
   Note: alternative MetaNetX ID MNXR100659 (PR #220)

22. mevalonate kinase (atp), EC 2.7.1.36
   (R)-mevalonate + ATP => (R)-5-phosphomevalonic acid + ADP + H+  (cytoplasm)
   Genes: ERG12
   KEGG R02245; MetaNetX MNXR101495

23. phosphomevalonate kinase, EC 2.7.4.2
   (R)-5-phosphomevalonic acid + ATP => (R)-5-diphosphomevalonic acid + ADP  (cytoplasm)
   Genes: ERG8
   KEGG R03245; MetaNetX MNXR103043

24. mevalonate pyrophoshate decarboxylase, EC 4.1.1.33
   (R)-5-diphosphomevalonic acid + ATP => ADP + CO2 + isopentenyl diphosphate + phosphate  (cytoplasm)
   Genes: MVD1
   KEGG R01121; MetaNetX MNXR97776

25. dimethylallyltranstransferase, EC 2.5.1.1, 2.5.1.10
   isopentenyl diphosphate + prenyl diphosphate(3-) => diphosphate + geranyl diphosphate  (cytoplasm)
   Genes: ERG20
   KEGG R01658; MetaNetX MNXR97512

26. geranyltranstransferase, EC 2.5.1.1, 2.5.1.10
   geranyl diphosphate + isopentenyl diphosphate => farnesyl diphosphate + diphosphate  (cytoplasm)
   Genes: ERG20
   KEGG R02003; MetaNetX MNXR99634

27. farnesyltranstransferase, EC 2.5.1.-, 2.5.1.1, 2.5.1.10, 2.5.1.29
   farnesyl diphosphate + isopentenyl diphosphate => geranylgeranyl diphosphate + diphosphate  (cytoplasm)
   Genes: BTS1
   Evidence: PMID 7665600
   KEGG R02061; MetaNetX MNXR99650

28. isopentenyl-diphosphate D-isomerase, EC 5.3.3.2
   isopentenyl diphosphate <=> prenyl diphosphate(3-)  (cytoplasm)
   Genes: IDI1
   KEGG R01123; MetaNetX MNXR100796

29. hydroxymethylglutaryl CoA synthase, EC 2.3.3.10
   acetoacetyl-CoA + acetyl-CoA + H2O => 3-hydroxy-3-methylglutaryl-CoA + CoA + H+  (mitochondrion)
   Genes: ERG13
   KEGG R01978; MetaNetX MNXR107257

Subsystem: Terpenoid backbone biosynthesis